One subsystem of GCF_964251365.1 (pascalaldo/bigg_models_data), a genome-scale metabolic model of an organism or community that the file does not name: 22 reactions and 31 genes.
The model file names no subsystems; reactions are grouped by the subsystem or pathway that their identifiers have in BiGG, VMH, KEGG or MetaCyc, so a group may be only a fragment of its pathway.

1. Adenylosuccinate synthase, EC 6.3.4.4
   L-Aspartate + GTP + IMP => N6-(1,2-Dicarboxyethyl)-AMP + GDP + 2 H+ + Phosphate  (cytosol)
   Genes: CLOINNGCF_964251365_01535

2. Adenylsuccinate lyase, EC 4.3.2.2
   N6-(1,2-Dicarboxyethyl)-AMP <=> AMP + Fumarate  (cytosol)
   Genes: CLOINNGCF_964251365_01555

3. Adenylosuccinate lyase, EC 4.3.2.2
   (S)-2-[5-Amino-1-(5-phospho-D-ribosyl)imidazole-4-carboxamido]succinate <=> 5-Amino-1-(5-Phospho-D-ribosyl)imidazole-4-carboxamide + Fumarate  (cytosol)
   Genes: CLOINNGCF_964251365_01555

4. Phosphoribosylaminoimidazolecarboxamide formyltransferase, EC 2.1.2.3
   10-Formyltetrahydrofolate + 5-Amino-1-(5-Phospho-D-ribosyl)imidazole-4-carboxamide <=> 5-Formamido-1-(5-phospho-D-ribosyl)imidazole-4-carboxamide + 5,6,7,8-Tetrahydrofolate  (cytosol)
   Genes: CLOINNGCF_964251365_07205

5. IMP cyclohydrolase, EC 2.1.2.3, 3.5.4.10
   H2O + IMP <=> 5-Formamido-1-(5-phospho-D-ribosyl)imidazole-4-carboxamide  (cytosol)
   Genes: CLOINNGCF_964251365_07205

6. Phosphoribosylglycinamide formyltransferase, EC 2.1.2.2
   10-Formyltetrahydrofolate + N1-(5-Phospho-D-ribosyl)glycinamide <=> N2-Formyl-N1-(5-phospho-D-ribosyl)glycinamide + H+ + 5,6,7,8-Tetrahydrofolate  (cytosol)
   Genes: CLOINNGCF_964251365_07210

7. Phosphoribosylformylglycinamidine synthase, EC 6.3.5.3
   ATP + N2-Formyl-N1-(5-phospho-D-ribosyl)glycinamide + L-Glutamine + H2O => ADP + 2-(Formamido)-N1-(5-phospho-D-ribosyl)acetamidine + L-Glutamate + 2 H+ + Phosphate  (cytosol)
   Genes: CLOINNGCF_964251365_07230

8. Aspartate carbamoyltransferase, EC 2.1.3.2
   L-Aspartate + Carbamoyl phosphate => N-Carbamoyl-L-aspartate + H+ + Phosphate  (cytosol)
   Genes: CLOINNGCF_964251365_13150 or CLOINNGCF_964251365_19990

9. Dihydroorotase, EC 3.5.2.3
   (S)-Dihydroorotate + H2O <=> N-Carbamoyl-L-aspartate + H+  (cytosol)
   Genes: CLOINNGCF_964251365_13145 or CLOINNGCF_964251365_19990 or CLOINNGCF_964251365_20190

10. CTP synthase (glutamine), EC 6.3.4.2
   ATP + L-Glutamine + H2O + UTP => ADP + CTP + L-Glutamate + 2 H+ + Phosphate  (cytosol)
   Genes: CLOINNGCF_964251365_01550

11. Dihydroorotic acid (menaquinone-8)
   (S)-Dihydroorotate + Menaquinone 8 => Menaquinol 8 + Orotate  (cytosol)
   Genes: CLOINNGCF_964251365_21435

12. Orotate phosphoribosyltransferase, EC 2.4.2.10
   Orotidine 5'-phosphate + Diphosphate <=> Orotate + 5-Phospho-alpha-D-ribose 1-diphosphate  (cytosol)
   Genes: CLOINNGCF_964251365_13115

13. Glutamine phosphoribosyldiphosphate amidotransferase, EC 2.4.2.14
   L-Glutamine + H2O + 5-Phospho-alpha-D-ribose 1-diphosphate => L-Glutamate + Diphosphate + 5-Phospho-beta-D-ribosylamine  (cytosol)
   Genes: CLOINNGCF_964251365_00625 or CLOINNGCF_964251365_09180

14. Phosphoribosylglycinamide synthase, EC 6.3.4.13
   ATP + Glycine + 5-Phospho-beta-D-ribosylamine <=> ADP + N1-(5-Phospho-D-ribosyl)glycinamide + H+ + Phosphate  (cytosol)
   Genes: CLOINNGCF_964251365_19600 or CLOINNGCF_964251365_20535

15. GAR transformylase-T, EC 2.1.2.-
   ATP + Formate + N1-(5-Phospho-D-ribosyl)glycinamide => ADP + N2-Formyl-N1-(5-phospho-D-ribosyl)glycinamide + H+ + Phosphate  (cytosol)
   Genes: CLOINNGCF_964251365_19990

16. Dihydoorotic acid dehydrogenase  irreversible, EC 1.3.99.11
   (S)-Dihydroorotate + O2 => Hydrogen peroxide + Orotate  (cytosol)
   Genes: CLOINNGCF_964251365_13125 and CLOINNGCF_964251365_13130

17. IMP dehydrogenase, EC 1.1.1.205
   H2O + IMP + NAD+ => H+ + NADH + Xanthosine 5'-phosphate  (cytosol)
   Genes: CLOINNGCF_964251365_12545 or CLOINNGCF_964251365_15850

18. GMP synthase, EC 6.3.5.2
   ATP + L-Glutamine + H2O + Xanthosine 5'-phosphate => AMP + L-Glutamate + GMP + 2 H+ + Diphosphate  (cytosol)
   Genes: CLOINNGCF_964251365_09100 or CLOINNGCF_964251365_12360

19. Guanylate kinase  GMPdATP, EC 2.7.4.8
   DATP + GMP <=> DADP + GDP  (cytosol)
   Genes: CLOINNGCF_964251365_06715

20. Orotidine-5'-phosphate decarboxylase, EC 4.1.1.23
   H+ + Orotidine 5'-phosphate => CO2 + UMP  (cytosol)
   Genes: CLOINNGCF_964251365_13120

21. Phosphoribosylaminoimidazolesuccinocarboxamide synthase, EC 6.3.2.6
   5-amino-1-(5-phospho-D-ribosyl)imidazole-4-carboxylate + L-Aspartate + ATP => (S)-2-[5-Amino-1-(5-phospho-D-ribosyl)imidazole-4-carboxamido]succinate + ADP + H+ + Phosphate  (cytosol)
   Genes: CLOINNGCF_964251365_01560

22. YUMP synthetase
   Alpha-D-Ribose 5-phosphate + Uracil <=> H2O + Pseudouridine 5 phosphate  (cytosol)
   Genes: CLOINNGCF_964251365_01435 or CLOINNGCF_964251365_03215 or (CLOINNGCF_964251365_01435 and CLOINNGCF_964251365_11365) or (CLOINNGCF_964251365_00205 and CLOINNGCF_964251365_01205 and CLOINNGCF_964251365_14400)

Subsystem: Purine and Pyrimidine Biosynthesis